One subsystem of Path2Models BMID000000142690, a genome-scale metabolic model of Bacillus amyloliquefaciens subsp. plantarum AS43.3: 1 reaction and 1 gene.
The model assigns no subsystems; reactions are grouped by the KEGG pathway of their KEGG reaction, so a group may be only a fragment of its pathway. Arrows are two-way because the pipeline did not curate directions.

1. sedoheptulose-7-phosphate:D-glyceraldehyde-3-phosphate glycolaldehydetransferase, EC 2.2.1.-, 2.2.1.1
   sedoheptulose 7-phosphate(2-) + 1-deoxy-1-imino-D-erythrose 4-phosphate <-> 3-amino-3-deoxy-D-fructose 6-phosphate + D-ribose 5-phosphate  (intracellular)
   Genes: B938_09160

Subsystem: Biosynthesis of ansamycins